One subsystem of Brucella melitensis 16M (ModelSEED/ProjectNotebooks), a genome-scale metabolic model of Brucella melitensis: 6 reactions and 4 genes.
The model file names no subsystems; reactions are grouped by the subsystem or pathway that their identifiers have in BiGG, VMH, KEGG or MetaCyc, so a group may be only a fragment of its pathway.

- H2O + Bactoprenyl diphosphate → Undecaprenylphosphate + Phosphate + H+ in the cytosol. Undecaprenyl-diphosphate phosphohydrolase (EC 3.6.1.27), encoded by peg_2317.
- Undecaprenylphosphate + UDP-N-acetylmuramoyl-L-alanyl-D-glutamyl-6-carboxy-L-lysyl-D-alanyl- D-alanine ⇌ Undecaprenyl-diphospho-N-acetylmuramoyl-L-alanyl-D-glutamyl-meso-2-6-diaminopimeloyl-D-alanyl-D-alanine + UMP in the cytosol. UDPMurAc(oyl-L-Ala-D-gamma-Glu-L-Lys-D-Ala-D-Ala):undecaprenyl- (EC 2.7.8.13), encoded by peg_575.
- UDPMurAc(oyl-L-Ala-D-gamma-Glu-L-Lys-D-Ala-D-Ala) + Undecaprenylphosphate ⇌ MurAc(oyl-L-Ala-D-gamma-Glu-L-Lys-D-Ala-D-Ala)-diphospho- undecaprenol + UMP in the cytosol. UDPMurAc(oyl-L-Ala-D-gamma-Glu-L-Lys-D-Ala-D-Ala):undecaprenyl- (EC 2.7.8.13), encoded by peg_575.
- MurAc(oyl-L-Ala-D-gamma-Glu-L-Lys-D-Ala-D-Ala)-diphospho- undecaprenol + UDP-N-acetylglucosamine ⇌ Undecaprenyl-diphospho-N-acetylmuramoyl-(N-acetylglucosamine)-L-alanyl-gamma-D-glutamyl-L-lysyl-D-alanyl-D-alanine + UDP in the cytosol. UDP-N-acetylglucosamine-N-acetylmuramyl-(pentapeptide)pyrophosphoryl-undecaprenol N-acetylglucosamine transferase (EC 2.4.1.227), encoded by peg_578.
- ATP + NH3 + Undecaprenyl-diphospho-N-acetylmuramoyl-(N-acetylglucosamine)-L-alanyl-gamma-D-glutamyl-L-lysyl-D-alanyl-D-alanine → Phosphate + Undecaprenyl-diphospho-N-acetylmuramoyl-(N-acetylglucosamine)-L-alanyl-D-isoglutaminyl-L-lysyl-D-alanyl-D-alanine + ADP + H+ in the cytosol. Undecaprenyl-diphospho-N-acetylmuramoyl-(N-acetylglucosamine)- (EC 6.3.5.-), encoded by peg_978.
- Undecaprenyl-diphospho-N-acetylmuramoyl-L-alanyl-D-glutamyl-meso-2-6-diaminopimeloyl-D-alanyl-D-alanine + UDP-N-acetylglucosamine ⇌ UDP + Undecaprenyl-diphospho-N-acetylmuramoyl--N-acetylglucosamine-L-ala-D-glu-meso-2-6-diaminopimeloyl-D-ala-D-ala in the cytosol. UDP-N-acetylglucosamine-N-acetylmuramyl-(pentapeptide)pyrophosphoryl-undecaprenol N-acetylglucosamine transferase (EC 2.4.1.227), encoded by peg_578.

Subsystem: Peptidoglycan biosynthesis